Lactobacillus rhamnosus strain Lrh14 (Tjmoutinho/Lactobacillus): Primary bile acid biosynthesis
Organism: Lacticaseibacillus rhamnosus
6 reactions and 2 genes.
The model file names no subsystems; reactions are grouped by the subsystem or pathway that their identifiers have in BiGG, VMH, KEGG or MetaCyc, so a group may be only a fragment of its pathway.

1. chenodeoxycholoyltaurine amidohydrolase, EC 3.5.1.24, 3.5.1.74
   H2O + Taurochenodeoxycholate ⇌ Taurine + Chenodiol  (cytosol)
   Genes: 47715_._167_._peg_._2215

2. Taurocholate amidohydrolase, EC 3.5.1.24
   H2O + Taurocholate ⇌ Taurine + Cholate  (cytosol)
   Genes: 47715_._167_._peg_._2215

3. Glycocholate amidohydrolase, EC 3.5.1.24
   H2O + Glycocholate ⇌ Glycine + Cholate  (cytosol)
   Genes: 47715_._167_._peg_._2215

4. Glycochenodeoxycholate amidohydrolase, EC 3.5.1.24
   H2O + Glycochenodeoxycholate ⇌ Glycine + Chenodiol  (cytosol)
   Genes: 47715_._167_._peg_._2215

5. 3alpha,7alpha,12alpha-trihydroxy-5beta-cholanoyl-CoA:propanoyl-CoA C-acyltransferase, EC 2.3.1.176
   Propionyl-CoA + Choloyl-CoA ⇌ CoA + 3alpha,7alpha,12alpha-Trihydroxy-5beta-24-oxocholestanoyl-CoA  (cytosol)
   Genes: 47715_._167_._peg_._482

6. Propanoyl-CoA:acetyl-CoA C-acyltransferase, EC 2.3.1.176
   Propionyl-CoA + Chenodeoxycholoyl-CoA ⇌ CoA + 3alpha,7alpha-Dihydroxy-5beta-24-oxocholestanoyl-CoA  (cytosol)
   Genes: 47715_._167_._peg_._482